Organism: Homo sapiens

## Pathways
Cardiolipin Biosynthesis CL(i-12:0/i-13:0/a-25:0/i-17:0) (SMP51487); Cardiolipin Biosynthesis CL(i-12:0/i-13:0/a-25:0/i-18:0) (SMP51488); Cardiolipin Biosynthesis CL(i-12:0/i-13:0/a-25:0/i-19:0) (SMP51489); Cardiolipin Biosynthesis CL(i-12:0/i-13:0/a-25:0/i-20:0) (SMP51490); Cardiolipin Biosynthesis CL(i-12:0/i-13:0/a-25:0/i-21:0) (SMP51491); Cardiolipin Biosynthesis CL(i-12:0/i-13:0/a-25:0/i-22:0) (SMP51492); Cardiolipin Biosynthesis CL(i-12:0/i-13:0/a-25:0/i-24:0) (SMP51493); Cardiolipin Biosynthesis CL(i-12:0/i-13:0/i-12:0/18:2(9Z,11Z)) (SMP51494); Cardiolipin Biosynthesis CL(i-12:0/i-13:0/i-12:0/a-13:0) (SMP51495); Cardiolipin Biosynthesis CL(i-12:0/i-13:0/i-12:0/a-15:0) (SMP51496); Cardiolipin Biosynthesis CL(i-12:0/i-13:0/i-12:0/a-17:0) (SMP51497); Cardiolipin Biosynthesis CL(i-12:0/i-13:0/i-12:0/a-21:0) (SMP51498); Cardiolipin Biosynthesis CL(i-12:0/i-13:0/i-12:0/a-25:0) (SMP51499); Cardiolipin Biosynthesis CL(i-12:0/i-13:0/i-12:0/i-12:0) (SMP51500); Cardiolipin Biosynthesis CL(i-12:0/i-13:0/i-12:0/i-13:0) (SMP51501); Cardiolipin Biosynthesis CL(i-12:0/i-13:0/i-12:0/i-14:0) (SMP51502); Cardiolipin Biosynthesis CL(i-12:0/i-13:0/i-12:0/i-15:0) (SMP51503); Cardiolipin Biosynthesis CL(i-12:0/i-13:0/i-12:0/i-16:0) (SMP51504); Cardiolipin Biosynthesis CL(i-12:0/i-13:0/i-12:0/i-17:0) (SMP51505); Cardiolipin Biosynthesis CL(i-12:0/i-13:0/i-12:0/i-18:0) (SMP51506); Cardiolipin Biosynthesis CL(i-12:0/i-13:0/i-12:0/i-19:0) (SMP51507); Cardiolipin Biosynthesis CL(i-12:0/i-13:0/i-12:0/i-20:0) (SMP51508); Cardiolipin Biosynthesis CL(i-12:0/i-13:0/i-12:0/i-21:0) (SMP51509); Cardiolipin Biosynthesis CL(i-12:0/i-13:0/i-12:0/i-22:0) (SMP51510); Cardiolipin Biosynthesis CL(i-12:0/i-13:0/i-12:0/i-24:0) (SMP51511); Cardiolipin Biosynthesis CL(i-12:0/i-13:0/i-13:0/18:2(9Z,11Z)) (SMP51512); Cardiolipin Biosynthesis CL(i-12:0/i-13:0/i-13:0/a-13:0) (SMP51513); Cardiolipin Biosynthesis CL(i-12:0/i-13:0/i-13:0/a-15:0) (SMP51514); Cardiolipin Biosynthesis CL(i-12:0/i-13:0/i-13:0/a-17:0) (SMP51515); Cardiolipin Biosynthesis CL(i-12:0/i-13:0/i-13:0/a-21:0) (SMP51516); Cardiolipin Biosynthesis CL(i-12:0/i-13:0/i-13:0/a-25:0) (SMP51517); Cardiolipin Biosynthesis CL(i-12:0/i-13:0/i-13:0/i-12:0) (SMP51518); Cardiolipin Biosynthesis CL(i-12:0/i-13:0/i-13:0/i-13:0) (SMP51519); Cardiolipin Biosynthesis CL(i-12:0/i-13:0/i-13:0/i-14:0) (SMP51520); Cardiolipin Biosynthesis CL(i-12:0/i-13:0/i-13:0/i-15:0) (SMP51521); Cardiolipin Biosynthesis CL(i-12:0/i-13:0/i-13:0/i-16:0) (SMP51522); Cardiolipin Biosynthesis CL(i-12:0/i-13:0/i-13:0/i-17:0) (SMP51523); Cardiolipin Biosynthesis CL(i-12:0/i-13:0/i-13:0/i-18:0) (SMP51524); Cardiolipin Biosynthesis CL(i-12:0/i-13:0/i-13:0/i-19:0) (SMP51525); Cardiolipin Biosynthesis CL(i-12:0/i-13:0/i-13:0/i-20:0) (SMP51526); Cardiolipin Biosynthesis CL(i-12:0/i-13:0/i-13:0/i-21:0) (SMP51527); Cardiolipin Biosynthesis CL(i-12:0/i-13:0/i-13:0/i-22:0) (SMP51528); Cardiolipin Biosynthesis CL(i-12:0/i-13:0/i-13:0/i-24:0) (SMP51529); Cardiolipin Biosynthesis CL(i-12:0/i-13:0/i-14:0/18:2(9Z,11Z)) (SMP51530); Cardiolipin Biosynthesis CL(i-12:0/i-13:0/i-14:0/a-13:0) (SMP51531); Cardiolipin Biosynthesis CL(i-12:0/i-13:0/i-14:0/a-15:0) (SMP51532); Cardiolipin Biosynthesis CL(i-12:0/i-13:0/i-14:0/a-17:0) (SMP51533); Cardiolipin Biosynthesis CL(i-12:0/i-13:0/i-14:0/a-21:0) (SMP51534); Cardiolipin Biosynthesis CL(i-12:0/i-13:0/i-14:0/a-25:0) (SMP51535); Cardiolipin Biosynthesis CL(i-12:0/i-13:0/i-14:0/i-12:0) (SMP51536); Cardiolipin Biosynthesis CL(i-12:0/i-13:0/i-14:0/i-13:0) (SMP51537); Cardiolipin Biosynthesis CL(i-12:0/i-13:0/i-14:0/i-14:0) (SMP51538); Cardiolipin Biosynthesis CL(i-12:0/i-13:0/i-14:0/i-15:0) (SMP51539); Cardiolipin Biosynthesis CL(i-12:0/i-13:0/i-14:0/i-16:0) (SMP51540); Cardiolipin Biosynthesis CL(i-12:0/i-13:0/i-14:0/i-17:0) (SMP51541); Cardiolipin Biosynthesis CL(i-12:0/i-13:0/i-14:0/i-18:0) (SMP51542); Cardiolipin Biosynthesis CL(i-12:0/i-13:0/i-14:0/i-19:0) (SMP51543); Cardiolipin Biosynthesis CL(i-12:0/i-13:0/i-14:0/i-20:0) (SMP51544); Cardiolipin Biosynthesis CL(i-12:0/i-13:0/i-14:0/i-21:0) (SMP51545); Cardiolipin Biosynthesis CL(i-12:0/i-13:0/i-14:0/i-22:0) (SMP51546); Cardiolipin Biosynthesis CL(i-12:0/i-13:0/i-14:0/i-24:0) (SMP51547); Cardiolipin Biosynthesis CL(i-12:0/i-13:0/i-15:0/18:2(9Z,11Z)) (SMP51548); Cardiolipin Biosynthesis CL(i-12:0/i-13:0/i-15:0/a-13:0) (SMP51549); Cardiolipin Biosynthesis CL(i-12:0/i-13:0/i-15:0/a-15:0) (SMP51550); Cardiolipin Biosynthesis CL(i-12:0/i-13:0/i-15:0/a-17:0) (SMP51551); Cardiolipin Biosynthesis CL(i-12:0/i-13:0/i-15:0/a-21:0) (SMP51552); Cardiolipin Biosynthesis CL(i-12:0/i-13:0/i-15:0/a-25:0) (SMP51553); Cardiolipin Biosynthesis CL(i-12:0/i-13:0/i-15:0/i-12:0) (SMP51554); Cardiolipin Biosynthesis CL(i-12:0/i-13:0/i-15:0/i-13:0) (SMP51555); Cardiolipin Biosynthesis CL(i-12:0/i-13:0/i-15:0/i-14:0) (SMP51556); Cardiolipin Biosynthesis CL(i-12:0/i-13:0/i-15:0/i-15:0) (SMP51557); Cardiolipin Biosynthesis CL(i-12:0/i-13:0/i-15:0/i-16:0) (SMP51558); Cardiolipin Biosynthesis CL(i-12:0/i-13:0/i-15:0/i-17:0) (SMP51559); Cardiolipin Biosynthesis CL(i-12:0/i-13:0/i-15:0/i-18:0) (SMP51560); Cardiolipin Biosynthesis CL(i-12:0/i-13:0/i-15:0/i-19:0) (SMP51561); Cardiolipin Biosynthesis CL(i-12:0/i-13:0/i-15:0/i-20:0) (SMP51562); Cardiolipin Biosynthesis CL(i-12:0/i-13:0/i-15:0/i-21:0) (SMP51563); Cardiolipin Biosynthesis CL(i-12:0/i-13:0/i-15:0/i-22:0) (SMP51564); Cardiolipin Biosynthesis CL(i-12:0/i-13:0/i-15:0/i-24:0) (SMP51565); Cardiolipin Biosynthesis CL(i-12:0/i-13:0/i-16:0/18:2(9Z,11Z)) (SMP51566); Cardiolipin Biosynthesis CL(i-12:0/i-13:0/i-16:0/a-13:0) (SMP51567); Cardiolipin Biosynthesis CL(i-12:0/i-13:0/i-16:0/a-15:0) (SMP51568); Cardiolipin Biosynthesis CL(i-12:0/i-13:0/i-16:0/a-17:0) (SMP51569); Cardiolipin Biosynthesis CL(i-12:0/i-13:0/i-16:0/a-21:0) (SMP51570); Cardiolipin Biosynthesis CL(i-12:0/i-13:0/i-16:0/a-25:0) (SMP51571); Cardiolipin Biosynthesis CL(i-12:0/i-13:0/i-16:0/i-12:0) (SMP51572); Cardiolipin Biosynthesis CL(i-12:0/i-13:0/i-16:0/i-13:0) (SMP51573); Cardiolipin Biosynthesis CL(i-12:0/i-13:0/i-16:0/i-14:0) (SMP51574); Cardiolipin Biosynthesis CL(i-12:0/i-13:0/i-16:0/i-15:0) (SMP51575); Cardiolipin Biosynthesis CL(i-12:0/i-13:0/i-16:0/i-16:0) (SMP51576); Cardiolipin Biosynthesis CL(i-12:0/i-13:0/i-16:0/i-17:0) (SMP51577); Cardiolipin Biosynthesis CL(i-12:0/i-13:0/i-16:0/i-18:0) (SMP51578); Cardiolipin Biosynthesis CL(i-12:0/i-13:0/i-16:0/i-19:0) (SMP51579); Cardiolipin Biosynthesis CL(i-12:0/i-13:0/i-16:0/i-20:0) (SMP51580); Cardiolipin Biosynthesis CL(i-12:0/i-13:0/i-16:0/i-21:0) (SMP51581); Cardiolipin Biosynthesis CL(i-12:0/i-13:0/i-16:0/i-22:0) (SMP51582); Cardiolipin Biosynthesis CL(i-12:0/i-13:0/i-16:0/i-24:0) (SMP51583); Cardiolipin Biosynthesis CL(i-12:0/i-13:0/i-17:0/18:2(9Z,11Z)) (SMP51584); Cardiolipin Biosynthesis CL(i-12:0/i-13:0/i-17:0/a-13:0) (SMP51585); Cardiolipin Biosynthesis CL(i-12:0/i-13:0/i-17:0/a-15:0) (SMP51586); Cardiolipin Biosynthesis CL(i-12:0/i-13:0/i-17:0/a-17:0) (SMP51587); Cardiolipin Biosynthesis CL(i-12:0/i-13:0/i-17:0/a-21:0) (SMP51588); Cardiolipin Biosynthesis CL(i-12:0/i-13:0/i-17:0/a-25:0) (SMP51589); Cardiolipin Biosynthesis CL(i-12:0/i-13:0/i-17:0/i-12:0) (SMP51590); Cardiolipin Biosynthesis CL(i-12:0/i-13:0/i-17:0/i-13:0) (SMP51591); Cardiolipin Biosynthesis CL(i-12:0/i-13:0/i-17:0/i-14:0) (SMP51592); Cardiolipin Biosynthesis CL(i-12:0/i-13:0/i-17:0/i-15:0) (SMP51593); Cardiolipin Biosynthesis CL(i-12:0/i-13:0/i-17:0/i-16:0) (SMP51594); Cardiolipin Biosynthesis CL(i-12:0/i-13:0/i-17:0/i-17:0) (SMP51595); Cardiolipin Biosynthesis CL(i-12:0/i-13:0/i-17:0/i-18:0) (SMP51596); Cardiolipin Biosynthesis CL(i-12:0/i-13:0/i-17:0/i-19:0) (SMP51597); Cardiolipin Biosynthesis CL(i-12:0/i-13:0/i-17:0/i-20:0) (SMP51598); Cardiolipin Biosynthesis CL(i-12:0/i-13:0/i-17:0/i-21:0) (SMP51599); Cardiolipin Biosynthesis CL(i-12:0/i-13:0/i-17:0/i-22:0) (SMP51600); Cardiolipin Biosynthesis CL(i-12:0/i-13:0/i-17:0/i-24:0) (SMP51601); Cardiolipin Biosynthesis CL(i-12:0/i-13:0/i-18:0/18:2(9Z,11Z)) (SMP51602); Cardiolipin Biosynthesis CL(i-12:0/i-13:0/i-18:0/a-13:0) (SMP51603); Cardiolipin Biosynthesis CL(i-12:0/i-13:0/i-18:0/a-15:0) (SMP51604); Cardiolipin Biosynthesis CL(i-12:0/i-13:0/i-18:0/a-17:0) (SMP51605); Cardiolipin Biosynthesis CL(i-12:0/i-13:0/i-18:0/a-21:0) (SMP51606); Cardiolipin Biosynthesis CL(i-12:0/i-13:0/i-18:0/a-25:0) (SMP51607); Cardiolipin Biosynthesis CL(i-12:0/i-13:0/i-18:0/i-12:0) (SMP51608); Cardiolipin Biosynthesis CL(i-12:0/i-13:0/i-18:0/i-13:0) (SMP51609); Cardiolipin Biosynthesis CL(i-12:0/i-13:0/i-18:0/i-14:0) (SMP51610); Cardiolipin Biosynthesis CL(i-12:0/i-13:0/i-18:0/i-15:0) (SMP51611); Cardiolipin Biosynthesis CL(i-12:0/i-13:0/i-18:0/i-16:0) (SMP51612); Cardiolipin Biosynthesis CL(i-12:0/i-13:0/i-18:0/i-17:0) (SMP51613); Cardiolipin Biosynthesis CL(i-12:0/i-13:0/i-18:0/i-18:0) (SMP51614); Cardiolipin Biosynthesis CL(i-12:0/i-13:0/i-18:0/i-19:0) (SMP51615); Cardiolipin Biosynthesis CL(i-12:0/i-13:0/i-18:0/i-20:0) (SMP51616); Cardiolipin Biosynthesis CL(i-12:0/i-13:0/i-18:0/i-21:0) (SMP51617); Cardiolipin Biosynthesis CL(i-12:0/i-13:0/i-18:0/i-22:0) (SMP51618); Cardiolipin Biosynthesis CL(i-12:0/i-13:0/i-18:0/i-24:0) (SMP51619); Cardiolipin Biosynthesis CL(i-12:0/i-13:0/i-19:0/18:2(9Z,11Z)) (SMP51620); Cardiolipin Biosynthesis CL(i-12:0/i-13:0/i-19:0/a-13:0) (SMP51621); Cardiolipin Biosynthesis CL(i-12:0/i-13:0/i-19:0/a-15:0) (SMP51622); Cardiolipin Biosynthesis CL(i-12:0/i-13:0/i-19:0/a-17:0) (SMP51623); Cardiolipin Biosynthesis CL(i-12:0/i-13:0/i-19:0/a-21:0) (SMP51624); Cardiolipin Biosynthesis CL(i-12:0/i-13:0/i-19:0/a-25:0) (SMP51625); Cardiolipin Biosynthesis CL(i-12:0/i-13:0/i-19:0/i-12:0) (SMP51626); Cardiolipin Biosynthesis CL(i-12:0/i-13:0/i-19:0/i-13:0) (SMP51627); Cardiolipin Biosynthesis CL(i-12:0/i-13:0/i-19:0/i-14:0) (SMP51628); Cardiolipin Biosynthesis CL(i-12:0/i-13:0/i-19:0/i-15:0) (SMP51629); Cardiolipin Biosynthesis CL(i-12:0/i-13:0/i-19:0/i-16:0) (SMP51630); Cardiolipin Biosynthesis CL(i-12:0/i-13:0/i-19:0/i-17:0) (SMP51631); Cardiolipin Biosynthesis CL(i-12:0/i-13:0/i-19:0/i-18:0) (SMP51632); Cardiolipin Biosynthesis CL(i-12:0/i-13:0/i-19:0/i-19:0) (SMP51633); Cardiolipin Biosynthesis CL(i-12:0/i-13:0/i-19:0/i-20:0) (SMP51634); Cardiolipin Biosynthesis CL(i-12:0/i-13:0/i-19:0/i-21:0) (SMP51635); Cardiolipin Biosynthesis CL(i-12:0/i-13:0/i-19:0/i-22:0) (SMP51636); Cardiolipin Biosynthesis CL(i-12:0/i-13:0/i-19:0/i-24:0) (SMP51637); Cardiolipin Biosynthesis CL(i-12:0/i-13:0/i-20:0/18:2(9Z,11Z)) (SMP51638); Cardiolipin Biosynthesis CL(i-12:0/i-13:0/i-20:0/a-13:0) (SMP51639); Cardiolipin Biosynthesis CL(i-12:0/i-13:0/i-20:0/a-15:0) (SMP51640); Cardiolipin Biosynthesis CL(i-12:0/i-13:0/i-20:0/a-17:0) (SMP51641); Cardiolipin Biosynthesis CL(i-12:0/i-13:0/i-20:0/a-21:0) (SMP51642); Cardiolipin Biosynthesis CL(i-12:0/i-13:0/i-20:0/a-25:0) (SMP51643); Cardiolipin Biosynthesis CL(i-12:0/i-13:0/i-20:0/i-12:0) (SMP51644); Cardiolipin Biosynthesis CL(i-12:0/i-13:0/i-20:0/i-13:0) (SMP51645); Cardiolipin Biosynthesis CL(i-12:0/i-13:0/i-20:0/i-14:0) (SMP51646); Cardiolipin Biosynthesis CL(i-12:0/i-13:0/i-20:0/i-15:0) (SMP51647); Cardiolipin Biosynthesis CL(i-12:0/i-13:0/i-20:0/i-16:0) (SMP51648); Cardiolipin Biosynthesis CL(i-12:0/i-13:0/i-20:0/i-17:0) (SMP51649); Cardiolipin Biosynthesis CL(i-12:0/i-13:0/i-20:0/i-18:0) (SMP51650); Cardiolipin Biosynthesis CL(i-12:0/i-13:0/i-20:0/i-19:0) (SMP51651); Cardiolipin Biosynthesis CL(i-12:0/i-13:0/i-20:0/i-20:0) (SMP51652); Cardiolipin Biosynthesis CL(i-12:0/i-13:0/i-20:0/i-21:0) (SMP51653); Cardiolipin Biosynthesis CL(i-12:0/i-13:0/i-20:0/i-22:0) (SMP51654); Cardiolipin Biosynthesis CL(i-12:0/i-13:0/i-20:0/i-24:0) (SMP51655); Cardiolipin Biosynthesis CL(i-12:0/i-13:0/i-21:0/18:2(9Z,11Z)) (SMP51656); Cardiolipin Biosynthesis CL(i-12:0/i-13:0/i-21:0/a-13:0) (SMP51657); Cardiolipin Biosynthesis CL(i-12:0/i-13:0/i-21:0/a-15:0) (SMP51658); Cardiolipin Biosynthesis CL(i-12:0/i-13:0/i-21:0/a-17:0) (SMP51659); Cardiolipin Biosynthesis CL(i-12:0/i-13:0/i-21:0/a-21:0) (SMP51660); Cardiolipin Biosynthesis CL(i-12:0/i-13:0/i-21:0/a-25:0) (SMP51661); Cardiolipin Biosynthesis CL(i-12:0/i-13:0/i-21:0/i-12:0) (SMP51662); Cardiolipin Biosynthesis CL(i-12:0/i-13:0/i-21:0/i-13:0) (SMP51663); Cardiolipin Biosynthesis CL(i-12:0/i-13:0/i-21:0/i-14:0) (SMP51664); Cardiolipin Biosynthesis CL(i-12:0/i-13:0/i-21:0/i-15:0) (SMP51665); Cardiolipin Biosynthesis CL(i-12:0/i-13:0/i-21:0/i-16:0) (SMP51666); Cardiolipin Biosynthesis CL(i-12:0/i-13:0/i-21:0/i-17:0) (SMP51667); Cardiolipin Biosynthesis CL(i-12:0/i-13:0/i-21:0/i-18:0) (SMP51668); Cardiolipin Biosynthesis CL(i-12:0/i-13:0/i-21:0/i-19:0) (SMP51669); Cardiolipin Biosynthesis CL(i-12:0/i-13:0/i-21:0/i-20:0) (SMP51670); Cardiolipin Biosynthesis CL(i-12:0/i-13:0/i-21:0/i-21:0) (SMP51671); Cardiolipin Biosynthesis CL(i-12:0/i-13:0/i-21:0/i-22:0) (SMP51672); Cardiolipin Biosynthesis CL(i-12:0/i-13:0/i-21:0/i-24:0) (SMP51673); Cardiolipin Biosynthesis CL(i-12:0/i-13:0/i-22:0/18:2(9Z,11Z)) (SMP51674); Cardiolipin Biosynthesis CL(i-12:0/i-13:0/i-22:0/a-13:0) (SMP51675); Cardiolipin Biosynthesis CL(i-12:0/i-13:0/i-22:0/a-15:0) (SMP51676); Cardiolipin Biosynthesis CL(i-12:0/i-13:0/i-22:0/a-17:0) (SMP51677); Cardiolipin Biosynthesis CL(i-12:0/i-13:0/i-22:0/a-21:0) (SMP51678); Cardiolipin Biosynthesis CL(i-12:0/i-13:0/i-22:0/a-25:0) (SMP51679); Cardiolipin Biosynthesis CL(i-12:0/i-13:0/i-22:0/i-12:0) (SMP51680); Cardiolipin Biosynthesis CL(i-12:0/i-13:0/i-22:0/i-13:0) (SMP51681); Cardiolipin Biosynthesis CL(i-12:0/i-13:0/i-22:0/i-14:0) (SMP51682); Cardiolipin Biosynthesis CL(i-12:0/i-13:0/i-22:0/i-15:0) (SMP51683); Cardiolipin Biosynthesis CL(i-12:0/i-13:0/i-22:0/i-16:0) (SMP51684); Cardiolipin Biosynthesis CL(i-12:0/i-13:0/i-22:0/i-17:0) (SMP51685); Cardiolipin Biosynthesis CL(i-12:0/i-13:0/i-22:0/i-18:0) (SMP51686); Cardiolipin Biosynthesis CL(i-12:0/i-13:0/i-22:0/i-19:0) (SMP51687); Cardiolipin Biosynthesis CL(i-12:0/i-13:0/i-22:0/i-20:0) (SMP51688); Cardiolipin Biosynthesis CL(i-12:0/i-13:0/i-22:0/i-21:0) (SMP51689); Cardiolipin Biosynthesis CL(i-12:0/i-13:0/i-22:0/i-22:0) (SMP51690); Cardiolipin Biosynthesis CL(i-12:0/i-13:0/i-22:0/i-24:0) (SMP51691); Cardiolipin Biosynthesis CL(i-12:0/i-13:0/i-24:0/18:2(9Z,11Z)) (SMP51692); Cardiolipin Biosynthesis CL(i-12:0/i-13:0/i-24:0/a-13:0) (SMP51693); Cardiolipin Biosynthesis CL(i-12:0/i-13:0/i-24:0/a-15:0) (SMP51694); Cardiolipin Biosynthesis CL(i-12:0/i-13:0/i-24:0/a-17:0) (SMP51695); Cardiolipin Biosynthesis CL(i-12:0/i-13:0/i-24:0/a-21:0) (SMP51696); Cardiolipin Biosynthesis CL(i-12:0/i-13:0/i-24:0/a-25:0) (SMP51697); Cardiolipin Biosynthesis CL(i-12:0/i-13:0/i-24:0/i-12:0) (SMP51698); Cardiolipin Biosynthesis CL(i-12:0/i-13:0/i-24:0/i-13:0) (SMP51699); Cardiolipin Biosynthesis CL(i-12:0/i-13:0/i-24:0/i-14:0) (SMP51700); Cardiolipin Biosynthesis CL(i-12:0/i-13:0/i-24:0/i-15:0) (SMP51701); Cardiolipin Biosynthesis CL(i-12:0/i-13:0/i-24:0/i-16:0) (SMP51702); Cardiolipin Biosynthesis CL(i-12:0/i-13:0/i-24:0/i-17:0) (SMP51703); Cardiolipin Biosynthesis CL(i-12:0/i-13:0/i-24:0/i-18:0) (SMP51704); Cardiolipin Biosynthesis CL(i-12:0/i-13:0/i-24:0/i-19:0) (SMP51705); Cardiolipin Biosynthesis CL(i-12:0/i-13:0/i-24:0/i-20:0) (SMP51706); Cardiolipin Biosynthesis CL(i-12:0/i-13:0/i-24:0/i-21:0) (SMP51707); Cardiolipin Biosynthesis CL(i-12:0/i-13:0/i-24:0/i-22:0) (SMP51708); Cardiolipin Biosynthesis CL(i-12:0/i-13:0/i-24:0/i-24:0) (SMP51709); Cardiolipin Biosynthesis CL(i-12:0/i-14:0/18:2(9Z,11Z)/18:2(9Z,11Z)) (SMP51710); Cardiolipin Biosynthesis CL(i-12:0/i-14:0/18:2(9Z,11Z)/a-13:0) (SMP51711); Cardiolipin Biosynthesis CL(i-12:0/i-14:0/18:2(9Z,11Z)/a-15:0) (SMP51712); Cardiolipin Biosynthesis CL(i-12:0/i-14:0/18:2(9Z,11Z)/a-17:0) (SMP51713); Cardiolipin Biosynthesis CL(i-12:0/i-14:0/18:2(9Z,11Z)/a-21:0) (SMP51714); Cardiolipin Biosynthesis CL(i-12:0/i-14:0/18:2(9Z,11Z)/a-25:0) (SMP51715); Cardiolipin Biosynthesis CL(i-12:0/i-14:0/18:2(9Z,11Z)/i-12:0) (SMP51716); Cardiolipin Biosynthesis CL(i-12:0/i-14:0/18:2(9Z,11Z)/i-13:0) (SMP51717); Cardiolipin Biosynthesis CL(i-12:0/i-14:0/18:2(9Z,11Z)/i-14:0) (SMP51718); Cardiolipin Biosynthesis CL(i-12:0/i-14:0/18:2(9Z,11Z)/i-15:0) (SMP51719); Cardiolipin Biosynthesis CL(i-12:0/i-14:0/18:2(9Z,11Z)/i-16:0) (SMP51720); Cardiolipin Biosynthesis CL(i-12:0/i-14:0/18:2(9Z,11Z)/i-17:0) (SMP51721); Cardiolipin Biosynthesis CL(i-12:0/i-14:0/18:2(9Z,11Z)/i-18:0) (SMP51722); Cardiolipin Biosynthesis CL(i-12:0/i-14:0/18:2(9Z,11Z)/i-19:0) (SMP51723); Cardiolipin Biosynthesis CL(i-12:0/i-14:0/18:2(9Z,11Z)/i-20:0) (SMP51724); Cardiolipin Biosynthesis CL(i-12:0/i-14:0/18:2(9Z,11Z)/i-21:0) (SMP51725); Cardiolipin Biosynthesis CL(i-12:0/i-14:0/18:2(9Z,11Z)/i-22:0) (SMP51726); Cardiolipin Biosynthesis CL(i-12:0/i-14:0/18:2(9Z,11Z)/i-24:0) (SMP51727); Cardiolipin Biosynthesis CL(i-12:0/i-14:0/a-13:0/18:2(9Z,11Z)) (SMP51728); Cardiolipin Biosynthesis CL(i-12:0/i-14:0/a-13:0/a-13:0) (SMP51729); Cardiolipin Biosynthesis CL(i-12:0/i-14:0/a-13:0/a-15:0) (SMP51730); Cardiolipin Biosynthesis CL(i-12:0/i-14:0/a-13:0/a-17:0) (SMP51731); Cardiolipin Biosynthesis CL(i-12:0/i-14:0/a-13:0/a-21:0) (SMP51732); Cardiolipin Biosynthesis CL(i-12:0/i-14:0/a-13:0/a-25:0) (SMP51733); Cardiolipin Biosynthesis CL(i-12:0/i-14:0/a-13:0/i-12:0) (SMP51734); Cardiolipin Biosynthesis CL(i-12:0/i-14:0/a-13:0/i-13:0) (SMP51735); Cardiolipin Biosynthesis CL(i-12:0/i-14:0/a-13:0/i-14:0) (SMP51736); Cardiolipin Biosynthesis CL(i-12:0/i-14:0/a-13:0/i-15:0) (SMP51737); Cardiolipin Biosynthesis CL(i-12:0/i-14:0/a-13:0/i-16:0) (SMP51738); Cardiolipin Biosynthesis CL(i-12:0/i-14:0/a-13:0/i-17:0) (SMP51739); Cardiolipin Biosynthesis CL(i-12:0/i-14:0/a-13:0/i-18:0) (SMP51740); Cardiolipin Biosynthesis CL(i-12:0/i-14:0/a-13:0/i-19:0) (SMP51741); Cardiolipin Biosynthesis CL(i-12:0/i-14:0/a-13:0/i-20:0) (SMP51742); Cardiolipin Biosynthesis CL(i-12:0/i-14:0/a-13:0/i-21:0) (SMP51743); Cardiolipin Biosynthesis CL(i-12:0/i-14:0/a-13:0/i-24:0) (SMP51744); Cardiolipin Biosynthesis CL(i-12:0/i-14:0/a-15:0/18:2(9Z,11Z)) (SMP51745); Cardiolipin Biosynthesis CL(i-12:0/i-14:0/a-15:0/a-13:0) (SMP51746); Cardiolipin Biosynthesis CL(i-12:0/i-14:0/a-15:0/a-15:0) (SMP51747); Cardiolipin Biosynthesis CL(i-12:0/i-14:0/a-15:0/a-17:0) (SMP51748); Cardiolipin Biosynthesis CL(i-12:0/i-14:0/a-15:0/a-21:0) (SMP51749); Cardiolipin Biosynthesis CL(i-12:0/i-14:0/a-15:0/a-25:0) (SMP51750); Cardiolipin Biosynthesis CL(i-12:0/i-14:0/a-15:0/i-12:0) (SMP51751); Cardiolipin Biosynthesis CL(i-12:0/i-14:0/a-15:0/i-13:0) (SMP51752); Cardiolipin Biosynthesis CL(i-12:0/i-14:0/a-15:0/i-14:0) (SMP51753); Cardiolipin Biosynthesis CL(i-12:0/i-14:0/a-15:0/i-15:0) (SMP51754); Cardiolipin Biosynthesis CL(i-12:0/i-14:0/a-15:0/i-16:0) (SMP51755); Cardiolipin Biosynthesis CL(i-12:0/i-14:0/a-15:0/i-17:0) (SMP51756); Cardiolipin Biosynthesis CL(i-12:0/i-14:0/a-15:0/i-18:0) (SMP51757); Cardiolipin Biosynthesis CL(i-12:0/i-14:0/a-15:0/i-19:0) (SMP51758); Cardiolipin Biosynthesis CL(i-12:0/i-14:0/a-15:0/i-20:0) (SMP51759); Cardiolipin Biosynthesis CL(i-12:0/i-14:0/a-15:0/i-21:0) (SMP51760); Cardiolipin Biosynthesis CL(i-12:0/i-14:0/a-15:0/i-22:0) (SMP51761); Cardiolipin Biosynthesis CL(i-12:0/i-14:0/a-15:0/i-24:0) (SMP51762); Cardiolipin Biosynthesis CL(i-12:0/i-14:0/a-17:0/18:2(9Z,11Z)) (SMP51763); Cardiolipin Biosynthesis CL(i-12:0/i-14:0/a-17:0/a-13:0) (SMP51764); Cardiolipin Biosynthesis CL(i-12:0/i-14:0/a-17:0/a-15:0) (SMP51765); Cardiolipin Biosynthesis CL(i-12:0/i-14:0/a-17:0/a-17:0) (SMP51766); Cardiolipin Biosynthesis CL(i-12:0/i-14:0/a-17:0/a-21:0) (SMP51767); Cardiolipin Biosynthesis CL(i-12:0/i-14:0/a-17:0/a-25:0) (SMP51768); Cardiolipin Biosynthesis CL(i-12:0/i-14:0/a-17:0/i-12:0) (SMP51769); Cardiolipin Biosynthesis CL(i-12:0/i-14:0/a-17:0/i-13:0) (SMP51770); Cardiolipin Biosynthesis CL(i-12:0/i-14:0/a-17:0/i-14:0) (SMP51771); Cardiolipin Biosynthesis CL(i-12:0/i-14:0/a-17:0/i-15:0) (SMP51772); Cardiolipin Biosynthesis CL(i-12:0/i-14:0/a-17:0/i-16:0) (SMP51773); Cardiolipin Biosynthesis CL(i-12:0/i-14:0/a-17:0/i-17:0) (SMP51774); Cardiolipin Biosynthesis CL(i-12:0/i-14:0/a-17:0/i-18:0) (SMP51775); Cardiolipin Biosynthesis CL(i-12:0/i-14:0/a-17:0/i-19:0) (SMP51776); Cardiolipin Biosynthesis CL(i-12:0/i-14:0/a-17:0/i-20:0) (SMP51777); Cardiolipin Biosynthesis CL(i-12:0/i-14:0/a-17:0/i-21:0) (SMP51778); Cardiolipin Biosynthesis CL(i-12:0/i-14:0/a-17:0/i-22:0) (SMP51779); Cardiolipin Biosynthesis CL(i-12:0/i-14:0/a-17:0/i-24:0) (SMP51780); Cardiolipin Biosynthesis CL(i-12:0/i-14:0/a-21:0/18:2(9Z,11Z)) (SMP51781); Cardiolipin Biosynthesis CL(i-12:0/i-14:0/a-21:0/a-13:0) (SMP51782); Cardiolipin Biosynthesis CL(i-12:0/i-14:0/a-21:0/a-15:0) (SMP51783); Cardiolipin Biosynthesis CL(i-12:0/i-14:0/a-21:0/a-17:0) (SMP51784); Cardiolipin Biosynthesis CL(i-12:0/i-14:0/a-21:0/a-21:0) (SMP51785); Cardiolipin Biosynthesis CL(i-12:0/i-14:0/a-21:0/a-25:0) (SMP51786); Cardiolipin Biosynthesis CL(i-12:0/i-14:0/a-21:0/i-12:0) (SMP51787); Cardiolipin Biosynthesis CL(i-12:0/i-14:0/a-21:0/i-13:0) (SMP51788); Cardiolipin Biosynthesis CL(i-12:0/i-14:0/a-21:0/i-14:0) (SMP51789); Cardiolipin Biosynthesis CL(i-12:0/i-14:0/a-21:0/i-15:0) (SMP51790); Cardiolipin Biosynthesis CL(i-12:0/i-14:0/a-21:0/i-16:0) (SMP51791); Cardiolipin Biosynthesis CL(i-12:0/i-14:0/a-21:0/i-17:0) (SMP51792); Cardiolipin Biosynthesis CL(i-12:0/i-14:0/a-21:0/i-18:0) (SMP51793); Cardiolipin Biosynthesis CL(i-12:0/i-14:0/a-21:0/i-19:0) (SMP51794); Cardiolipin Biosynthesis CL(i-12:0/i-14:0/a-21:0/i-20:0) (SMP51795); Cardiolipin Biosynthesis CL(i-12:0/i-14:0/a-21:0/i-21:0) (SMP51796); Cardiolipin Biosynthesis CL(i-12:0/i-14:0/a-21:0/i-22:0) (SMP51797); Cardiolipin Biosynthesis CL(i-12:0/i-14:0/a-21:0/i-24:0) (SMP51798); Cardiolipin Biosynthesis CL(i-12:0/i-14:0/a-25:0/18:2(9Z,11Z)) (SMP51799); Cardiolipin Biosynthesis CL(i-12:0/i-14:0/a-25:0/a-13:0) (SMP51800); Cardiolipin Biosynthesis CL(i-12:0/i-14:0/a-25:0/a-15:0) (SMP51801); Cardiolipin Biosynthesis CL(i-12:0/i-14:0/a-25:0/a-17:0) (SMP51802); Cardiolipin Biosynthesis CL(i-12:0/i-14:0/a-25:0/a-21:0) (SMP51803); Cardiolipin Biosynthesis CL(i-12:0/i-14:0/a-25:0/a-25:0) (SMP51804); Cardiolipin Biosynthesis CL(i-12:0/i-14:0/a-25:0/i-12:0) (SMP51805); Cardiolipin Biosynthesis CL(i-12:0/i-14:0/a-25:0/i-13:0) (SMP51806)

Protein: CDP-diacylglycerol--glycerol-3-phosphate 3-phosphatidyltransferase, mitochondrial (gene PGS1, UniProt Q32NB8, HMDBP03388, locus 17q25.3); also called PGP synthase 1, Phosphatidylglycerophosphate synthase 1 (part 43 of 80)